One subsystem of KBase model GCF_000763535.1, a genome-scale metabolic model of Vibrio coralliilyticus: 3 reactions and 3 genes.
The model file names no subsystems; reactions are grouped by the subsystem or pathway that their identifiers have in BiGG, VMH, KEGG or MetaCyc, so a group may be only a fragment of its pathway.

1. UDP-N-acetylmuramate:L-alanine ligase (ADP-forming), EC 6.3.2.8
   ATP + L-Alanine + UDP-MurNAc => ADP + Phosphate + H+ + UDP-N-acetylmuramoyl-L-alanine  (cytosol)
   Genes: JV59_RS02080

2. UDP-N-acetylmuramoyl-L-alanine:D-glutamate ligase(ADP-forming), EC 6.3.2.9
   ATP + D-Glutamate + UDP-N-acetylmuramoyl-L-alanine => ADP + Phosphate + H+ + UDP-N-acetylmuramoyl-L-alanyl-D-glutamate  (cytosol)
   Genes: JV59_RS02065

3. glutamate racemase, EC 5.1.1.3
   L-Glutamate <=> D-Glutamate  (cytosol)
   Genes: JV59_RS16190

Genes: JV59_RS02080, JV59_RS02065, JV59_RS16190

Subsystem: D-Glutamine and D-glutamate metabolism